Path2Models BMID000000140537: Valine, leucine and isoleucine degradation
Organism: Tropheryma whipplei (strain TW08/27)
11 reactions and 9 genes.
The model assigns no subsystems; reactions are grouped by the KEGG pathway of their KEGG reaction, so a group may be only a fragment of its pathway. Arrows are two-way because the pipeline did not curate directions.

reaction | equation | compartment | EC | gene rule | PMID
L-Isoleucine:oxygen oxidoreductase (deaminating) | H2O + L-isoleucine zwitterion + dioxygen <-> NH4(+) + hydrogen peroxide + (S)-3-methyl-2-oxovalerate | intracellular | 1.4.3.2 | TW_RS02990 | -
L-Isoleucine:2-oxoglutarate aminotransferase | 2-oxoglutarate + L-isoleucine zwitterion <-> (S)-3-methyl-2-oxovalerate + L-glutamate | intracellular | 2.6.1.42, 2.6.1.67 | TW_RS02990 | -
R07603 | 2 H(+) + (S)-3-methyl-2-oxovalerate + Thiamine diphosphate <-> CO(2) + 2-Methyl-1-hydroxybutyl-TPP | intracellular | 1.2.4.4 | TW_RS00105 or lpdA | -
R07604 | H(+) + [Dihydrolipoyllysine-residue (2-methylpropanoyl)transferase] S-(2-methylbutanoyl)dihydrolipoyllysine + Thiamine diphosphate <-> 2-Methyl-1-hydroxybutyl-TPP + Enzyme N6-(lipoyl)lysine | intracellular | 1.2.4.4 | TW_RS00105 or lpdA | -
enzyme N6-(dihydrolipoyl)lysine:NAD+ oxidoreductase | H(+) + NADH(2-) + Enzyme N6-(lipoyl)lysine <-> dihydrolipoylprotein + NAD(+) | intracellular | 1.8.1.4 | TW_RS00105 or lpdA or sucB or aceE or TW_RS04335 or TW_RS04340 or pdhA | -
(S)-2-methylbutanoyl-CoA:enzyme N6-(dihydrolipoyl)lysine S-(2-methylbutanoyl)transferase | dihydrolipoylprotein + 2-methylbutanoyl-CoA <-> CoA + [Dihydrolipoyllysine-residue (2-methylpropanoyl)transferase] S-(2-methylbutanoyl)dihydrolipoyllysine | intracellular | 2.3.1.168 | TW_RS00105 or lpdA | -
L-leucine:NAD+ oxidoreductase (deaminating) | H(+) + NADH(2-) + NH4(+) + 4-methyl-2-oxopentanoate <-> L-leucine zwitterion + H2O + NAD(+) | intracellular | 1.4.1.9 | TW_RS02990 | -
L-Leucine:2-oxoglutarate aminotransferase | 4-methyl-2-oxopentanoate + L-glutamate <-> L-leucine zwitterion + 2-oxoglutarate | intracellular | 2.6.1.42, 2.6.1.6, 2.6.1.67 | TW_RS02990 | -
L-Valine:2-oxoglutarate aminotransferase | 3-methyl-2-oxobutanoate + L-glutamate <-> L-valine zwitterion + 2-oxoglutarate | intracellular | 2.6.1.42, 2.6.1.6 | TW_RS02990 | -
L-3-amino-isobutanoate:2-oxoglutarate aminotransferase | 2-oxoglutarate + (S)-3-aminoisobutyric acid zwitterion <-> L-glutamate + (S)-methylmalonate semialdehyde | intracellular | 2.6.1.22 | TW_RS03560 | -
L-Valine:NAD+ oxidoreductase(deaminating) | H(+) + NADH(2-) + NH4(+) + 3-methyl-2-oxobutanoate <-> L-valine zwitterion + H2O + NAD(+) | intracellular | 1.4.1.23, 1.4.1.9 | TW_RS02990 | -